Galactose metabolism in an organism or community that the file does not name
Subsystem of SRR9274953.asm1 (Gibbons-Lab/2021_microbiome_course_data), a genome-scale metabolic model of an organism or community that the file does not name. It holds 3 reactions and 3 genes.
The model file names no subsystems; reactions are grouped by the subsystem or pathway that their identifiers have in BiGG, VMH, KEGG or MetaCyc, so a group may be only a fragment of its pathway.

reaction | equation | compartment | EC | gene rule | PMID
Galactose 1 phosphate uridylyltransferase | Alpha-D-Galactose 1-phosphate + H+ + UTP <-> Diphosphate + UDPgalactose | cytosol | 2.7.7.10, 2.7.7.64 | k141_298_13 | -
IT6PT | ITP + D-Tagatose 6-phosphate -> H+ + IDP + D-Tagatose 1,6-biphosphate | cytosol | - | k141_414_2 | -
Raffinose galactohydrolase | H2O + Raffinose -> D-Galactose + Sucrose | cytosol | 3.2.1.22 | k141_123_26 | -